ATP-driven transport in an organism or community that the file does not name
Subsystem of SRR9220520.asm1 (Gibbons-Lab/2021_microbiome_course_data), a genome-scale metabolic model of an organism or community that the file does not name. It holds 12 reactions and 16 genes.
The model file names no subsystems; reactions are grouped by the subsystem or pathway that their identifiers have in BiGG, VMH, KEGG or MetaCyc, so a group may be only a fragment of its pathway.

reaction | equation | compartment | EC | gene rule | PMID
ARGabc: L-arginine transport via ABC system | L-Arginine [extracellular space] + ATP [cytosol] + H2O [cytosol] -> ADP [cytosol] + L-Arginine [cytosol] + H+ [cytosol] + Phosphate [cytosol] | several | 3.6.3.21 | k141_14_126 or k141_14_127 or k141_14_349 or k141_3_3 or k141_3_4 or (k141_14_126 and k141_14_127) or (k141_14_126 and k141_14_127 and k141_14_129) | -
ASNabc: L-asparagine transport via ABC system | L-Asparagine [extracellular space] + ATP [cytosol] + H2O [cytosol] -> ADP [cytosol] + L-Asparagine [cytosol] + H+ [cytosol] + Phosphate [cytosol] | several | - | k141_14_126 or k141_14_127 or k141_14_349 or k141_3_3 or k141_3_4 | -
GLYabc: Glycine transport via ABC system | ATP [cytosol] + Glycine [extracellular space] + H2O [cytosol] -> ADP [cytosol] + Glycine [cytosol] + H+ [cytosol] + Phosphate [cytosol] | several | - | k141_14_126 or k141_14_127 or k141_14_349 or k141_3_3 or k141_3_4 | -
LYSabc: L-lysine transport via ABC system | ATP [cytosol] + H2O [cytosol] + L-Lysine [extracellular space] -> ADP [cytosol] + H+ [cytosol] + L-Lysine [cytosol] + Phosphate [cytosol] | several | 3.6.3.21 | k141_14_126 or k141_14_127 or k141_14_34 or k141_14_349 or k141_3_3 or k141_3_4 | -
NAabc | ATP [cytosol] + H2O [cytosol] + Sodium [extracellular space] -> ADP [cytosol] + H+ [cytosol] + Sodium [cytosol] + Phosphate [cytosol] | several | - | k141_8_75 or k141_8_82 | -
NO3abc | ATP [cytosol] + H2O [cytosol] + Nitrate [extracellular space] -> ADP [cytosol] + H+ [cytosol] + Nitrate [cytosol] + Phosphate [cytosol] | several | - | k141_8_192 | -
PHEabc | ATP [cytosol] + H2O [cytosol] + L-Phenylalanine [extracellular space] -> ADP [cytosol] + H+ [cytosol] + L-Phenylalanine [cytosol] + Phosphate [cytosol] | several | - | k141_14_126 or k141_14_127 or k141_14_349 or k141_3_3 or k141_3_4 | -
RAFFabc: Raffinose transport via ABC system (import) | ATP [cytosol] + H2O [cytosol] + Raffinose [extracellular space] -> ADP [cytosol] + H+ [cytosol] + Phosphate [cytosol] + Raffinose [cytosol] | several | - | k141_11_18 and k141_11_19 | -
SERabc: L-serine transport via ABC system | ATP [cytosol] + H2O [cytosol] + L-Serine [extracellular space] -> ADP [cytosol] + H+ [cytosol] + Phosphate [cytosol] + L-Serine [cytosol] | several | - | k141_14_126 or k141_14_127 or k141_14_349 or k141_3_3 or k141_3_4 | -
THRabc: L-threonine transport via ABC system | ATP [cytosol] + H2O [cytosol] + L-Threonine [extracellular space] -> ADP [cytosol] + H+ [cytosol] + Phosphate [cytosol] + L-Threonine [cytosol] | several | - | k141_14_126 or k141_14_127 or k141_14_349 or k141_3_3 or k141_3_4 or (k141_31_20 and k141_31_21 and k141_31_22 and k141_31_23) | -
TRPabc | ATP [cytosol] + H2O [cytosol] + L-Tryptophan [extracellular space] -> ADP [cytosol] + H+ [cytosol] + Phosphate [cytosol] + L-Tryptophan [cytosol] | several | - | k141_14_126 or k141_14_127 or k141_14_349 or k141_3_3 or k141_3_4 | -
TYRabc | ATP [cytosol] + H2O [cytosol] + L-Tyrosine [extracellular space] -> ADP [cytosol] + H+ [cytosol] + Phosphate [cytosol] + L-Tyrosine [cytosol] | several | - | k141_14_126 or k141_14_127 or k141_14_349 or k141_3_3 or k141_3_4 | -